One subsystem of P_capillosus (behzadk/ParaGEM), a genome-scale metabolic model of an organism or community that the file does not name: 10 reactions and 13 genes.
The model file names no subsystems; reactions are grouped by the subsystem or pathway that their identifiers have in BiGG, VMH, KEGG or MetaCyc, so a group may be only a fragment of its pathway.

- ATP + Alpha-D-Ribose 5-phosphate <=> AMP + H+ + 5-Phospho-alpha-D-ribose 1-diphosphate in the cytosol. Phosphoribosylpyrophosphate synthetase (EC 2.7.6.1), encoded by EDN01665_1.
- ATP + 5-Phospho-alpha-D-ribose 1-diphosphate => Diphosphate + 1-(5-Phosphoribosyl)-ATP in the cytosol. ATP phosphoribosyltransferase (EC 2.4.2.17), encoded by EDM98162_1.
- H2O + 1-(5-Phosphoribosyl)-ATP => H+ + Diphosphate + 1-(5-Phosphoribosyl)-AMP in the cytosol. Phosphoribosyl-ATP pyrophosphatase (EC 3.6.1.31), encoded by EDM98155_1 or EDM98156_1.
- H2O + 1-(5-Phosphoribosyl)-AMP => 1-(5-Phosphoribosyl)-5-[(5-phosphoribosylamino)methylideneamino]imidazole-4-carboxamide in the cytosol. Phosphoribosyl-AMP cyclohydrolase (EC 3.5.4.19), encoded by EDM98156_1.
- 1-(5-Phosphoribosyl)-5-[(5-phosphoribosylamino)methylideneamino]imidazole-4-carboxamide <=> 5-[(5-phospho-1-deoxyribulos-1-ylamino)methylideneamino]-1-(5-phosphoribosyl)imidazole-4-carboxamide in the cytosol. 1-(5-phosphoribosyl)-5-[(5-phosphoribosylamino)methylideneamino)imidazole-4-carboxamide isomerase (EC 5.3.1.16), encoded by EDM98158_1.
- L-Glutamine + 5-[(5-phospho-1-deoxyribulos-1-ylamino)methylideneamino]-1-(5-phosphoribosyl)imidazole-4-carboxamide => 5-Amino-1-(5-Phospho-D-ribosyl)imidazole-4-carboxamide + D-erythro-1-(Imidazol-4-yl)glycerol 3-phosphate + L-Glutamate + H+ in the cytosol. Imidazole-glycerol-3-phosphate synthase (EC 4.1.3.-), encoded by EDM98157_1 or (EDM98157_1 and EDM98159_1).
- D-erythro-1-(Imidazol-4-yl)glycerol 3-phosphate => H2O + 3-(Imidazol-4-yl)-2-oxopropyl phosphate in the cytosol. Imidazoleglycerol-phosphate dehydratase (EC 4.2.1.19), encoded by EDM98160_1.
- L-Glutamate + 3-(Imidazol-4-yl)-2-oxopropyl phosphate => 2-Oxoglutarate + L-Histidinol phosphate in the cytosol. Histidinol-phosphate transaminase (EC 2.6.1.9), encoded by EDM99846_1.
- H2O + L-Histidinol phosphate => L-Histidinol + Phosphate in the cytosol. Histidinol-phosphatase (EC 3.1.3.15), encoded by EDM98160_1 or EDM99389_1 or EDN01199_1 or EDN01269_1.
- H2O + L-Histidinol + 2 Nicotinamide adenine dinucleotide => 3 H+ + L-Histidine + 2 Nicotinamide adenine dinucleotide - reduced in the cytosol. Histidinol dehydrogenase (EC 1.1.1.23), encoded by EDM98161_1.

Genes: EDM98162_1, EDM98161_1, EDM98160_1, EDM99389_1, EDN01199_1, EDN01269_1, EDM99846_1, EDM98157_1, EDM98159_1, EDM98156_1, EDM98155_1, EDM98158_1, EDN01665_1

Subsystem: Histidine metabolism